One subsystem of Path2Models BMID000000142124, a genome-scale metabolic model of Chlamydia psittaci CP3: 1 reaction and 1 gene.
The model assigns no subsystems; reactions are grouped by the KEGG pathway of their KEGG reaction, so a group may be only a fragment of its pathway. Arrows are two-way because the pipeline did not curate directions.

reaction | equation | compartment | EC | gene rule | PMID
sedoheptulose-7-phosphate:D-glyceraldehyde-3-phosphate glycolaldehydetransferase | sedoheptulose 7-phosphate(2-) + 1-deoxy-1-imino-D-erythrose 4-phosphate ⇌ 3-amino-3-deoxy-D-fructose 6-phosphate + D-ribose 5-phosphate | intracellular | 2.2.1.-, 2.2.1.1 | B711_0993 | -

Subsystem: Biosynthesis of ansamycins